Path2Models BMID000000142299: Methane metabolism
Organism: Butyrivibrio fibrisolvens 16/4
16 reactions and 18 genes.
The model assigns no subsystems; reactions are grouped by the KEGG pathway of their KEGG reaction, so a group may be only a fragment of its pathway. Arrows are two-way because the pipeline did not curate directions.

- D-fructofuranose 1,6-bisphosphate(4-) <-> D-glyceraldehyde 3-phosphate + glycerone phosphate in the intracellular. D-fructose-1,6-bisphosphate D-glyceraldehyde-3-phosphate-lyase (glycerone-phosphate-forming) (EC 4.1.2.13), encoded by CIY_02630.
- H(+) + D-fructofuranose 1,6-bisphosphate(4-) + ADP <-> ATP + beta-D-fructofuranose 6-phosphate(2-) in the intracellular. ATP:D-fructose-6-phosphate 1-phosphotransferase (EC 2.7.1.11), encoded by CIY_25040 or CIY_29440 or CIY_31360 or CIY_33570.
- H2O + D-fructofuranose 1,6-bisphosphate(4-) <-> beta-D-fructofuranose 6-phosphate(2-) + phosphate in the intracellular. D-Fructose-1,6-bisphosphate 1-phosphohydrolase (EC 3.1.3.11), encoded by CIY_25040 or CIY_29440 or CIY_31360 or CIY_33570.
- 2-oxoglutarate + O-phospho-L-serine <-> 3-phospho-hydroxypyruvate + L-glutamate in the intracellular. 3-Phosphoserine:2-oxoglutarate aminotransferase (EC 2.6.1.52), encoded by CIY_33230.
- H(+) + NADH(2-) + 3-phospho-hydroxypyruvate <-> 3-phospho-D-glycerate + NAD(+) in the intracellular. 3-Phospho-D-glycerate:NAD+ 2-oxidoreductase (EC 1.1.1.95), encoded by CIY_33220.
- 3-phospho-D-glycerate <-> 2-phospho-D-glycerate in the intracellular. 2-Phospho-D-glycerate 2,3-phosphomutase (EC 5.4.2.1, 5.4.2.4), encoded by CIY_09830 or CIY_14580.
- H(+) + NADH(2-) + 3-hydroxypyruvate <-> D-glycerate + NAD(+) in the intracellular. D-Glycerate:NAD+ 2-oxidoreductase (EC 1.1.1.26, 1.1.1.29, 1.1.1.79, 1.1.1.81), encoded by CIY_34430.
- H2O + O-phospho-L-serine <-> L-serine + phosphate in the intracellular. O-phospho-L-serine phosphohydrolase (EC 3.1.3.2, 3.1.3.26, 3.1.3.3, 3.1.3.8), encoded by CIY_02430.
- (6R)-5,10-methylenetetrahydrofolate + H2O + glycine <-> L-serine + (6S)-5,6,7,8-tetrahydrofolate in the intracellular. 5,10-Methylenetetrahydrofolate:glycine hydroxymethyltransferase (EC 2.1.2.1), encoded by CIY_09420.
- H2O + glycine + 5,10-methylenetetrahydromethanopterin(3-) <-> L-serine + 5,6,7,8-tetrahydromethanopterin(3-) in the intracellular. 5,10-methylenetetrahydromethanopterin:glycine hydroxymethyltransferase (EC 2.1.2.-, 2.1.2.1), encoded by CIY_09420.
- L-serine + glyoxylate <-> glycine + 3-hydroxypyruvate in the intracellular. L-Serine:glyoxylate aminotransferase (EC 2.6.1.45), encoded by CIY_09420.
- CoA + acetyl phosphate(2-) <-> acetyl-CoA(4-) + phosphate in the intracellular. acetyl-CoA:phosphate acetyltransferase (EC 2.3.1.8), encoded by CIY_33590.
- H(+) + CO(2) + reduced ferredoxin + acetyl-CoA(4-) <-> CoA + oxidized ferredoxin + pyruvate in the intracellular. pyruvate:ferredoxin 2-oxidoreductase (CoA-acetylating) (EC 1.2.7.-, 1.2.7.1), encoded by CIY_02060 or CIY_10260.
- H2O + pyruvate + ATP <-> 2 H(+) + AMP + phosphoenolpyruvate + phosphate in the intracellular. ATP:pyruvate,water phosphotransferase (EC 2.7.9.2), encoded by CIY_09180.
- H(+) + oxaloacetate + phosphate <-> CO(2) + H2O + phosphoenolpyruvate in the intracellular. phosphate:oxaloacetate carboxy-lyase (adding phosphate;phosphoenolpyruvate-forming) (EC 4.1.1.31), encoded by CIY_14820.
- acetyl phosphate(2-) + ADP <-> acetate + ATP in the intracellular. ATP:acetate phosphotransferase (EC 2.7.2.1, 2.7.2.15), encoded by CIY_20620.